# Cardiolipin Biosynthesis CL(12:0/14:1(9Z)/16:0/26:1(11Z)) (PW006652)

Organism: Saccharomyces cerevisiae S288C
Source: YMDB

## Proteins
Probable 1-acyl-sn-glycerol-3-phosphate acyltransferase (SLC1, YDL052C, P33333); Glycerol-3-phosphate O-acyltransferase 1 (GPT1, YBL011W, P32784); Glycerol-3-phosphate O-acyltransferase 2 (GPT2, YKR067W, P36148); Lysophospholipid acyltransferase (ALE1, YOR175C, Q08548); CDP-diacylglycerol--glycerol-3-phosphate 3-phosphatidyltransferase (PGS1, YCL004W, P25578); Phosphatidate cytidylyltransferase (CDS1, YBR029C, P38221); Cardiolipin synthase (CRD1, YDL142C, Q07560); Lipase 5 (TGL5, YOR081C, Q12043); Lipase 4 (TGL4, YKR089C, P36165); Phosphatidylglycerophosphatase GEP4, mitochondrial (GEP4, YHR100C, P38812); Taz1p (N1NWI7); Cld1p (N1P9W4); Mitochondrial distribution and morphology protein 35 (MDM35, YKL053C-A, O60200); Mitochondrial distribution and morphology protein 10 (MDM10, YAL010C, P18409); Maintenance of mitochondrial morphology protein 1 (MMM1, YLL006W, P41800); Mitochondrial distribution and morphology protein 34 (MDM34, YGL219C, P53083); Phosphatidate cytidylyltransferase, mitochondrial (TAM41, YGR046W, P53230); Protein UPS1, mitochondrial (UPS1, YLR193C, Q05776); Lysophosphatidic acid:oleoyl-CoA acyltransferase 1 (LOA1, YPR139C, Q06508); Mitochondrial distribution and morphology protein 12 (MDM12, YOL009C, Q92328)

## Metabolites
Coenzyme A; Glycerol 3-phosphate; Pyrophosphate; LPA(16:0/0:0); Cytidine triphosphate; Palmityl-CoA; Dihydroxyacetone phosphate; Cytidine monophosphate; NADPH; NADP; hexadec-2-enoyl-CoA; palmitoyl-CoA; hydron; water; phosphate; PA(16:0/16:1(9Z)); CL(12:0/14:1(9Z)/16:0/26:1(11Z)); 1-MLCL(0:0/12:0/14:1(9Z)/16:0); 2-MLCL(12:0/14:1(9Z)/16:0/0:0); CDP-DG(12:0/14:1(9Z)); CDP-DG(16:0/26:1(11Z)); PA(12:0/14:1(9Z)); PGP(16:0/16:0); PG(16:0/16:0); Glycerone phosphate

## Reactions of these enzymes among the pathway's metabolites
1. PA(12:0/14:1(9Z)) + Hydrogen Ion + Cytidine triphosphate => Pyrophosphate + CDP-DG(12:0/14:1(9Z)); enzyme: Phosphatidate cytidylyltransferase (CDS1), Phosphatidate cytidylyltransferase, mitochondrial (TAM41)
2. CDP-DG(12:0/14:1(9Z)) + Glycerol 3-phosphate => PGP(16:0/16:0) + Hydrogen Ion + Cytidine monophosphate; enzyme: CDP-diacylglycerol--glycerol-3-phosphate 3-phosphatidyltransferase (PGS1)
3. PGP(16:0/16:0) + water => phosphate + PG(16:0/16:0); enzyme: Phosphatidylglycerophosphatase GEP4, mitochondrial (GEP4)
4. PG(16:0/16:0) + CDP-DG(16:0/26:1(11Z)) => Cytidine monophosphate + Hydrogen Ion + CL(12:0/14:1(9Z)/16:0/26:1(11Z)); enzyme: Cardiolipin synthase (CRD1)
5. CL(12:0/14:1(9Z)/16:0/26:1(11Z)) => 1-MLCL(0:0/12:0/14:1(9Z)/16:0); enzyme: Cld1p (N1P9W4)
6. 2-MLCL(12:0/14:1(9Z)/16:0/0:0) => CL(12:0/14:1(9Z)/16:0/26:1(11Z)); enzyme: Taz1p (N1NWI7)